Cardiolipin Biosynthesis CL(18:0/18:1(11Z)/18:2(9Z,12Z)/18:1(11Z)) (SMP0069580, PW070593)

Organism: Mus musculus
Category: Metabolic

Summary:
Cardiolipin (CL) is an important component of the inner mitochondrial membrane where it constitutes about 20% of the total lipid composition. It is essential for the optimal function of numerous enzymes that are involved in mitochondrial energy metabolism (Wikipedia). Cardiolipin biosynthesis occurs mainly in the mitochondria, but there also exists an alternative synthesis route for CDP-diacylglycerol that takes place in the endoplasmic reticulum. This second route may supplement this pathway. All membrane-localized enzymes are coloured dark green in the image. First, dihydroxyacetone phosphate (or glycerone phosphate) from glycolysis is used by the cytosolic enzyme glycerol-3-phosphate dehydrogenase [NAD(+)] to synthesize sn-glycerol 3-phosphate. Second, the mitochondrial outer membrane enzyme glycerol-3-phosphate acyltransferase esterifies an acyl-group to the sn-1 position of sn-glycerol 3-phosphate to form 1-acyl-sn-glycerol 3-phosphate (lysophosphatidic acid or LPA). Third, the enzyme 1-acyl-sn-glycerol-3-phosphate acyltransferase converts LPA into phosphatidic acid (PA or 1,2-diacyl-sn-glycerol 3-phosphate) by esterifying an acyl-group to the sn-2 position of the glycerol backbone. PA is then transferred to the inner mitochondrial membrane to continue cardiolipin synthesis. Fourth, magnesium-dependent phosphatidate cytidylyltransferase catalyzes the conversion of PA into CDP-diacylglycerol. Fifth, CDP-diacylglycerol--glycerol-3-phosphate 3-phosphatidyltransferase synthesizes phosphatidylglycerophosphate (PGP). Sixth, phosphatidylglycerophosphatase and protein-tyrosine phosphatase dephosphorylates PGP to form phosphatidylglycerol (PG). Last, cardiolipin synthase catalyzes the synthesis of cardiolipin by transferring a phosphatidyl group from a second CDP-diacylglycerol to PG. It requires a divalent metal cation cofactor.

Steps:
1. NADH + Dihydroxyacetone phosphate + Hydrogen Ion => NAD + Glycerol 3-phosphate; catalysed by Glycerol-3-phosphate dehydrogenase [NAD(+)], cytoplasmic (Gpd1)
2. Stearoyl-CoA + Glycerol 3-phosphate => Coenzyme A + LPA(18:0/0:0); catalysed by Glycerol-3-phosphate acyltransferase 1, mitochondrial (Gpam)
3. LPA(18:0/0:0) + cis-Vaccenoyl-CoA => Coenzyme A + PA(18:0/18:1(11Z)); catalysed by 1-acyl-sn-glycerol-3-phosphate acyltransferase epsilon (Agpat5)
4. Transport: PA(18:0/18:1(11Z)) [Mitochondrial Outer Membrane] => PA(18:0/18:1(11Z)) [Mitochondrial Inner Membrane]
5. Cytidine triphosphate + PA(18:0/18:1(11Z)) => CDP-DG(18:0/18:1(11Z)) + Pyrophosphate; catalysed by Phosphatidate cytidylyltransferase 2 (Cds2); EC 2.7.7.41
6. CDP-DG(18:0/18:1(11Z)) + Glycerol 3-phosphate => Cytidine monophosphate + PGP(18:0/18:1(11Z)); catalysed by CDP-diacylglycerol--glycerol-3-phosphate 3-phosphatidyltransferase, mitochondrial (Pgs1); EC 2.7.8.5
7. Water + PGP(18:0/18:1(11Z)) => PG(18:0/18:1(11Z)) + Phosphate; catalysed by Phosphatidylglycerophosphatase and protein-tyrosine phosphatase 1 (Ptpmt1)
8. CDP-DG(18:2(9Z,12Z)/18:1(11Z)) + PG(18:0/18:1(11Z)) => Cytidine monophosphate + CL(18:0/18:1(11Z)/18:2(9Z,12Z)/18:1(11Z)); catalysed by Cardiolipin synthase (CMP-forming) (Crls1)

Linked pathways:
Glycolysis via Dihydroxyacetone phosphate

Proteins:
Glycerol-3-phosphate acyltransferase 1, mitochondrial (Gpam, Q61586); Phosphatidylglycerophosphatase and protein-tyrosine phosphatase 1 (Ptpmt1, Q66GT5); CDP-diacylglycerol--glycerol-3-phosphate 3-phosphatidyltransferase, mitochondrial (Pgs1, Q8BHF7); Phosphatidate cytidylyltransferase 2 (Cds2, Q99L43); 1-acyl-sn-glycerol-3-phosphate acyltransferase epsilon (Agpat5, Q9D1E8); Cardiolipin synthase (CMP-forming) (Crls1, Q80ZM8); Glycerol-3-phosphate dehydrogenase [NAD(+)], cytoplasmic (Gpd1, P13707)

Metabolites:
CDP-DG(18:0/18:1(11Z)); CDP-DG(18:2(9Z,12Z)/18:1(11Z)); CL(18:0/18:1(11Z)/18:2(9Z,12Z)/18:1(11Z)); Coenzyme A; Cytidine monophosphate; Cytidine triphosphate; Dihydroxyacetone phosphate; Glycerol 3-phosphate; Hydrogen Ion; LPA(18:0/0:0); NAD; NADH; PA(18:0/18:1(11Z)); PG(18:0/18:1(11Z)); PGP(18:0/18:1(11Z)); Phosphate; Pyrophosphate; Stearoyl-CoA; Water; cis-Vaccenoyl-CoA